Glycolysis / Gluconeogenesis in Saccharomyces cerevisiae S288C
Subsystem of Results_151012_glucose_0.25_iMM904_NADcorrected_1127_FTHFLm (tlawrence3/Tasmanian-Devil), a genome-scale metabolic model of Saccharomyces cerevisiae S288C. It holds 10 reactions and 19 genes.
The model file names no subsystems; reactions are grouped by the subsystem or pathway that their identifiers have in BiGG, VMH, KEGG or MetaCyc, so a group may be only a fragment of its pathway.

1. Enolase (R_ENO), EC 4.2.1.11
   D Glycerate 2 phosphate ⇌ H2O + Phosphoenolpyruvate  (cytosol)
   Genes: ERR2 [YPL281C] or ENO1 [YGR254W] or ENO2 [YHR174W] or ERR1 [YOR393W] or ERR3 [YMR323W]

2. Pyruvate kinase (R_PYK), EC 2.7.1.40
   ADP + H + Phosphoenolpyruvate → ATP + Pyruvate  (cytosol)
   Genes: CDC19 [YAL038W] or PYK2 [YOR347C]

3. Glucose 6 phosphate isomerase (R_G6PI3), EC 5.3.1.9
   beta D glucose 6 phosphate ⇌ D Fructose 6 phosphate  (cytosol)
   Genes: PGI1 [YBR196C]

4. Phosphofructokinase (R_PFK), EC 2.7.1.11
   ATP + D Fructose 6 phosphate → ADP + D Fructose 1 6 bisphosphate + H  (cytosol)
   Genes: PFK1 [YGR240C] and PFK2 [YMR205C]

5. Fructose-bisphosphate aldolase (R_FBA), EC 4.1.2.13
   D Fructose 1 6 bisphosphate ⇌ Dihydroxyacetone_phosphate + Glyceraldehyde 3 phosphate  (cytosol)
   Genes: FBA1 [YKL060C]

6. Triose-phosphate isomerase (R_TPI), EC 5.3.1.1
   Dihydroxyacetone_phosphate ⇌ Glyceraldehyde 3 phosphate  (cytosol)
   Genes: TPI1 [YDR050C]

7. Glyceraldehyde-3-phosphate dehydrogenase (R_GAPD), EC 1.2.1.12, 1.2.1.59
   Glyceraldehyde 3 phosphate + NAD+ + Phosphate ⇌ 3 Phospho D glyceroyl phosphate + H + Nicotinamide adenine dinucleotide reduced  (cytosol)
   Genes: TDH1 [YJL052W] or TDH2 [YJR009C] or TDH3 [YGR192C]

8. Phosphoglycerate kinase (R_PGK), EC 2.7.2.3
   3 Phospho D glycerate + ATP ⇌ 3 Phospho D glyceroyl phosphate + ADP  (cytosol)
   Genes: PGK1 [YCR012W]

9. Glucose-6-phosphate isomerase (R_PGI), EC 5.3.1.9
   D Glucose 6 phosphate ⇌ D Fructose 6 phosphate  (cytosol)
   Genes: PGI1 [YBR196C]

10. Phosphoglycerate mutase (R_PGM), EC 5.4.2.1, 5.4.2.11, 5.4.2.12
   D Glycerate 2 phosphate ⇌ 3 Phospho D glycerate  (cytosol)
   Genes: GPM1 [YKL152C] or GPM2 [YDL021W] or GPM3 [YOL056W]